Folate biosynthesis in Streptococcus suis A7
Subsystem of Path2Models BMID000000142569, a genome-scale metabolic model of Streptococcus suis A7. It holds 17 reactions and 7 genes.
The model assigns no subsystems; reactions are grouped by the KEGG pathway of their KEGG reaction, so a group may be only a fragment of its pathway. Arrows are two-way because the pipeline did not curate directions.

- H(+) + NADH(2-) + folate <=> dihydrofolate(2-) + NAD(+) in the intracellular. dihydrofolate:NAD+ oxidoreductase (EC 1.5.1.3), encoded by SSUA7_0775.
- H(+) + NADH(2-) + dihydrofolate(2-) <=> (6S)-5,6,7,8-tetrahydrofolate + NAD(+) in the intracellular. 5,6,7,8-tetrahydrofolate:NAD+ oxidoreductase (EC 1.5.1.3), encoded by SSUA7_0775.
- 2 H(+) + 2 NADH(2-) + folate <=> (6S)-5,6,7,8-tetrahydrofolate + 2 NAD(+) in the intracellular. 5,6,7,8-tetrahydrofolate:NAD+ oxidoreductase (EC 1.5.1.3), encoded by SSUA7_0775.
- H(+) + dihydrofolate(2-) + NADPH <=> NADP(+) + (6S)-5,6,7,8-tetrahydrofolate in the intracellular. 5,6,7,8-tetrahydrofolate:NADP+ oxidoreductase (EC 1.5.1.3), encoded by SSUA7_0775.
- H(+) + NADPH + folate <=> dihydrofolate(2-) + NADP(+) in the intracellular. dihydrofolate:NADP+ oxidoreductase (EC 1.5.1.3), encoded by SSUA7_0775.
- H(+) + dihydrofolate(2-) + ADP + phosphate <=> ATP + L-glutamate + 7,8-dihydropteroate in the intracellular. 7,8-dihydropteroate:L-glutamate ligase (ADP-forming) (EC 6.3.2.12, 6.3.2.17), encoded by SSUA7_0053 or SSUA7_0133.
- 2-Amino-4-hydroxy-6-hydroxymethyl-7,8-dihydropteridine diphosphate + 4-aminobenzoate <=> diphosphate(3-) + 7,8-dihydropteroate in the intracellular. 2-amino-4-hydroxy-6-hydroxymethyl-7,8-dihydropteridine-diphosphate:4-aminobenzoate 2-amino-4-hydroxydihydropteridine-6-methenyltransferase (EC 2.5.1.15), encoded by SSUA7_1001.
- H2O + 7,8-dihydropteroate <=> 4-aminobenzoate + 2-amino-6-(hydroxymethyl)-7,8-dihydropteridin-4-ol in the intracellular. 2-amino-4-hydroxy-6-hydroxymethyl-7,8-dihydropteridine:4-aminobenzoate 2-amino-4-hydroxydihydropteridine-6-methenyltransferase (EC 2.5.1.15), encoded by SSUA7_1001.
- H(+) + 2-Amino-4-hydroxy-6-hydroxymethyl-7,8-dihydropteridine diphosphate + AMP <=> ATP + 2-amino-6-(hydroxymethyl)-7,8-dihydropteridin-4-ol in the intracellular. ATP:2-amino-4-hydroxy-6-hydroxymethyl-7,8-dihydropteridine 6'-pyrophosphotransferase (EC 2.7.6.3), encoded by SSUA7_0999.
- 7,8-dihydroneopterin <=> glycolaldehyde + 2-amino-6-(hydroxymethyl)-7,8-dihydropteridin-4-ol in the intracellular. 2-amino-4-hydroxy-6-(D-erythro-1,2,3-trihydroxypropyl)-7,8-dihydropteridine glycolaldehyde-lyase (EC 4.1.2.25), encoded by SSUA7_1000.
- Tetrahydrofolyl-[Glu](n) + ATP + L-glutamate <=> Tetrahydrofolyl-[Glu](n) + ADP + phosphate in the intracellular. Tetrahydrofolyl-[Glu](n):L-glutamate gamma-ligase (ADP-forming) (EC 6.3.2.17), encoded by SSUA7_0053 or SSUA7_0133.
- ATP + (6S)-5,6,7,8-tetrahydrofolate + L-glutamate <=> a tetrahydrofolate-glutamate + ADP + phosphate in the intracellular. Tetrahydrofolate:L-glutamate gamma-ligase (ADP-forming) (EC 6.3.2.17), encoded by SSUA7_0053 or SSUA7_0133.
- 2 H(+) + 2 NADPH + folate <=> 2 NADP(+) + (6S)-5,6,7,8-tetrahydrofolate in the intracellular. 5,6,7,8-tetrahydrofolate:NADP+ oxidoreductase (EC 1.5.1.3), encoded by SSUA7_0775.
- H(+) + H2O + 7,8-dihydroneopterin 3'-triphosphate(4-) <=> 2,5-Diamino-6-(5'-triphosphoryl-3',4'-trihydroxy-2'-oxopentyl)- amino-4-oxopyrimidine in the intracellular. 2-Amino-4-hydroxy-6-(erythro-1,2,3-trihydroxypropyl) dihydropteridine triphosphate hydrolase (EC 3.5.4.16), encoded by SSUA7_1002.
- H(+) + triaminopyrimidine triphosphate <=> 2,5-Diamino-6-(5'-triphosphoryl-3',4'-trihydroxy-2'-oxopentyl)- amino-4-oxopyrimidine in the intracellular. 2,5-Diaminopyrimidine nucleoside triphosphate mutase (EC 3.5.4.16), encoded by SSUA7_1002.
- H(+) + H2O + GTP <=> Formamidopyrimidine nucleoside triphosphate in the intracellular. GTP 8,9-hydrolase (EC 3.5.4.16), encoded by SSUA7_1002.
- H2O + Formamidopyrimidine nucleoside triphosphate <=> 2 H(+) + formate + triaminopyrimidine triphosphate in the intracellular. formamidopyrimidine nucleoside triphosphate amidohydrolase (EC 3.5.4.16), encoded by SSUA7_1002.